D-Amino acid metabolism - Rickettsia sp. 2024-CO-Wats
KEGG pathway riz00470
Organism: Rickettsia sp. 2024-CO-Wats (Prokaryotes > Bacteria > Alphaproteobacteria > Rickettsia)
Genes are placed on KEGG's reference pathway by orthology. The organism may not use every step.
Only part of this genome's gene assignments is listed here.
Class: Metabolism > Metabolism of other amino acids

Reactions
* LL-2,6-Diaminoheptanedioate <=> meso-2,6-Diaminoheptanedioate (R02735, EC 5.1.1.7). Catalysed by diaminopimelate epimerase: dapF (ACE5D9_01170).
